The Consensus Genome-Scale Metabolic Model of Yeast (hongzhonglu/digital_cell_course): Fructose and mannose metabolism
Organism: Saccharomyces cerevisiae S288C
8 reactions and 9 genes.

1. mannose-1-phosphate guanylyltransferase (r_0722), EC 2.7.7.13
   D-mannose 1-phosphate + GTP + H+ -> diphosphate + GDP-alpha-D-mannose  (cytoplasm)
   Genes: PSA1

2. phosphomannomutase (r_0902), EC 5.4.2.8
   D-mannose 1-phosphate <-> D-mannose 6-phosphate  (cytoplasm)
   Genes: SEC53

3. mannose-6-phosphate isomerase (r_0723), EC 5.3.1.8
   D-mannose 6-phosphate <-> D-fructose 6-phosphate  (cytoplasm)
   Genes: PMI40
   Note: alternative MetaNetX ID MNXR124423 (PR #220)

4. 6-phosphofructo-2-kinase (r_0090), EC 2.7.1.105
   ATP + D-fructose 6-phosphate -> ADP + beta-D-fructose 2,6-bisphosphate + H+  (cytoplasm)
   Genes: PFK26 or PFK27

5. fructose-2,6-bisphosphate 2-phosphatase (r_0448), EC 3.1.3.46
   beta-D-fructose 2,6-bisphosphate + H2O -> D-fructose 6-phosphate + phosphate  (cytoplasm)
   Genes: YLR345W or FBP26

6. fructose-1-phosphate kinase (r_1797)
   ATP + D-fructose 1-phosphate -> ADP + D-fructose 1,6-bisphosphate + H+  (cytoplasm)

7. ATP:D-fructose-6-phosphate 2-phosphotransferase (r_4282), EC 2.7.1.105, 3.1.3.46
   ATP + beta-D-Fructose 6-phosphate -> ADP + beta-D-fructose 2,6-bisphosphate + H+  (cytoplasm)
   Genes: YLR345W
   Note: added after new annotation (PR #142)

8. D-glyceraldehyde kinase (r_4748), EC 2.7.1.28
   ATP + D-glyceraldehyde -> ADP + glyceraldehyde 3-phosphate + H+  (cytoplasm)
   Genes: DAK1 or DAK2
   Note: New rxns from databases curation (PR #304)